Cholesterol metabolism in Salmonella enterica subsp enterica serovar Agona str 15 H 03
Subsystem of AGORA2 Salmonella enterica subsp enterica serovar Agona str 15 H 03, a genome-scale metabolic model of Salmonella enterica subsp enterica serovar Agona str 15 H 03, version 2.01. It holds 5 reactions and 6 genes.

- Dimethylallyl diphosphate + Isopentenyl diphosphate → Geranyl diphosphate + Diphosphate in the cytosol. Dimethylallyltranstransferase (EC 2.5.1.1), encoded by (SA15_RS14380 or WP_001047354.1) and unknown gene and (WP_000348074.1 or SA15_RS10055) and unknown gene.
- Geranyl diphosphate + Isopentenyl diphosphate → Farnesyl diphosphate + Diphosphate in the cytosol. Geranyltranstransferase (EC 2.5.1.10), encoded by ((SA15_RS14380 or WP_001047354.1) and unknown gene and (SA15_RS10055 or WP_000348074.1) and unknown gene) or (SA15_RS10055 or WP_000348074.1).
- Farnesyl diphosphate + Isopentenyl diphosphate → 2-trans,6-trans,10-trans-geranylgeranyl diphosphate(3-) + Diphosphate in the cytosol. Farnesyltranstransferase (EC 2.5.1.29), encoded by SA15_RS14380 or WP_001047354.1.
- Farnesyl diphosphate + Isopentenyl diphosphate → Diphosphate + trans,trans,cis-Geranylgeranyl diphosphate in the cytosol. Farnesyltranstransferase (Trans, Trans, Cis-Geranylgeranyl Diphosphate-Generating) (EC 2.5.1.-), encoded by SA15_RS26165.
- H+ + NADH + O2 + squalene → (S)-2,3-epoxysqualene + H2O + NAD+ in the cytosol. Squalene epoxidase (nad[c]), encoded by WP_000826828.1.